Pathway: Methane metabolism - Streptococcus iniae ISET0901
KEGG pathway siq00680
Organism: Streptococcus iniae ISET0901 (Prokaryotes > Bacteria > Bacilli > Streptococcus)
Genes are placed on KEGG's reference pathway by orthology. The organism may not use every step.
Class: Metabolism > Energy metabolism

Methane is metabolized principally by methanotrophs and methanogens in the global carbon cycle. Methanotrophs consume methane as the only source of carbon, while methanogens produce methane as a metabolic byproduct. Methylotrophs, which are microorganisms that can obtain energy for growth by oxidizing one-carbon compounds, such as methanol and methane, are situated between methanotrophs and methanogens. Methanogens can obtain energy for growth by converting a limited number of substrates to methane under anaerobic conditions. Three types of methanogenic pathways are known: CO2 to methane, methanol to methane, and acetate to methane. Methanogens use 2-mercaptoethanesulfonate (CoM; coenzyme M) as the terminal methyl carrier in methanogenesis and have four enzymes for CoM biosynthesis. Coenzyme B-Coenzyme M heterodisulfide reductase (Hdr), requiring for the final reaction steps of methanogenic pathway, is divided into two types: cytoplasmic HdrABC in most methanogens and membrane-bound HdrED in Methanosarcina species. In methanotrophs and methyltrophs methane is oxidized to form formaldehyde, which is at the diverging point for further oxidation to CO2 for energy source and assimilation for biosynthesis. There are three pathways that convert formaldehyde to C2 or C3 compounds: serine pathway, ribulose monophosphate pathway, and xylulose monophosphate pathway. The first two pathways are found in prokaryotes and the third is found in yeast. As a special case of methylotrophs, various amines can be used as carbon sources in trimethylamine metabolism.

Serine biosynthesis, glycerate-3P => serine (module M00020, complete in this genome)
Step 1: 3-Phospho-D-glycerate => 3-Phosphonooxypyruvate. 3-Phospho-D-glycerate + NAD+ <=> 3-Phosphonooxypyruvate + NADH + H+ (R01513, EC 1.1.1.95). Catalysed by D-3-phosphoglycerate dehydrogenase / 2-oxoglutarate reductase: DQ08_07135.
Step 2: 3-Phosphonooxypyruvate => O-Phospho-L-serine. O-Phospho-L-serine + 2-Oxoglutarate <=> 3-Phosphonooxypyruvate + L-Glutamate (R04173, EC 2.6.1.52). Catalysed by phosphoserine aminotransferase: DQ08_07145.
Step 3: O-Phospho-L-serine => L-Serine. O-Phospho-L-serine + H2O <=> L-Serine + Orthophosphate (R00582, EC 3.1.3.3). Catalysed by phosphoserine phosphatase: DQ08_05980.

Formaldehyde assimilation, ribulose monophosphate pathway (module M00345, partly present)
Step 1: D-Ribulose 5-phosphate + Formaldehyde => D-arabino-Hex-3-ulose 6-phosphate. Reaction R05338. No gene is listed for this step.
Step 2: D-arabino-Hex-3-ulose 6-phosphate => D-Fructose 6-phosphate. Reaction R05339. No gene is listed for this step.
Step 3: D-Fructose 6-phosphate => D-Fructose 1,6-bisphosphate. ATP + D-Fructose 6-phosphate <=> ADP + D-Fructose 1,6-bisphosphate (R00756, EC 2.7.1.11). Catalysed by 6-phosphofructokinase 1: DQ08_04235.
Step 4: D-Fructose 1,6-bisphosphate <=> D-Glyceraldehyde 3-phosphate. D-Fructose 1,6-bisphosphate <=> Glycerone phosphate + D-Glyceraldehyde 3-phosphate (R01068, EC 4.1.2.13). Catalysed by fructose-bisphosphate aldolase, class II: DQ08_01980.

Further reactions
  Glycine => L-Serine. 5,10-Methylenetetrahydrofolate + Glycine + H2O <=> Tetrahydrofolate + L-Serine (R00945, EC 2.1.2.1). Catalysed by glycine hydroxymethyltransferase: glyA (DQ08_04910).
  2-Phospho-D-glycerate <=> Phosphoenolpyruvate. 2-Phospho-D-glycerate <=> Phosphoenolpyruvate + H2O (R00658, EC 4.2.1.11). Catalysed by enolase 1/2/3: DQ08_05960.
  Acetate <=> Acetyl phosphate. ATP + Acetate <=> ADP + Acetyl phosphate (R00315, EC 2.7.2.1). Catalysed by acetate kinase: DQ08_00775.
  Acetyl phosphate <=> Acetyl-CoA. Acetyl-CoA + Orthophosphate <=> CoA + Acetyl phosphate (R00230, EC 2.3.1.8). Catalysed by phosphate acetyltransferase: eutD (DQ08_05015).
  D-Fructose 1,6-bisphosphate => D-Fructose 6-phosphate. D-Fructose 1,6-bisphosphate + H2O <=> D-Fructose 6-phosphate + Orthophosphate (R00762, EC 3.1.3.11). Catalysed by fructose-1,6-bisphosphatase III: DQ08_06155.
  L-Serine => 5,10-Methylenetetrahydromethanopterin. L-Serine + 5,6,7,8-Tetrahydromethanopterin <=> 5,10-Methylenetetrahydromethanopterin + Glycine + H2O (R09099, EC 2.1.2.1). Catalysed by glycine hydroxymethyltransferase: glyA.
  2-Phospho-D-glycerate <=> 3-Phospho-D-glycerate (R01518, EC 5.4.2.11). Catalysed by 2,3-bisphosphoglycerate-dependent phosphoglycerate mutase: DQ08_02885.

Modules complete in this genome
  Serine biosynthesis, glycerate-3P => serine (M00020)
